1033730.6 (emmamglass/ProbioticsAndWomensHealth), a genome-scale metabolic model of Aeromicrobium massiliense JC14: subsystems with one or two reactions
The model file names no subsystems; reactions are grouped by the subsystem or pathway that their identifiers have in BiGG, VMH, KEGG or MetaCyc, so a group may be only a fragment of its pathway.
Identifiers like aeb:C6I20_01850 are KEGG genes, often of other species, which seem to stand in for this genome's matching genes.

Steroid degradation
1. Cholesterol:oxygen oxidoreductase (rxn01064_c), EC 1.1.3.6
   O2 + Cholesterol -> Cholestenone + H2O2  (cytosol)
   Genes: aeb:C6I20_01850 or psim:KR76_13200
2. 3-Hydroxy-9,10-Secoandrosta-1,3,5(10)-Triene-9,17-Dione,Fmnh2:Oxygen Oxidoreductase (rxn16660_c), EC 1.14.14.12
   3-HSA + O2 + FMNH2 -> 3,4-Dihydroxy-9,10-secoandrosta-1,3,5(10)-triene-9,17-dione + H2O + FMN  (cytosol)
   Genes: sfi:SFUL_3997 or ssyi:EKG83_18725 or plab:C6361_18270 or myv:G155_04085

lactose degradation II
1. 3-Ketolactose Hydrolase (rxn38162_c), EC 3.2.1.23
   3-Ketolactose + H2O <-> 3-Keto-beta-D-galactose + beta-D-Glucose  (cytosol)
   Genes: sur:STAUR_1759 or abas:ACPOL_3285

Biosynthesis of type II polyketide backbone
1. R09266 (rxn16126_c), EC 4.2.1.-
   7,9,12-Decaketide intermediate 2 <-> 7,9,12-Decaketide intermediate 3 + 2 H2O  (cytosol)
   Genes: ag:AAF70103
2. R09267 (rxn16127_c), EC 4.2.1.-
   7,9,12-Decaketide intermediate 5 <-> 7,9,12-Decaketide intermediate 6 + 2 H2O  (cytosol)
   Genes: ag:AAF70103

Penicillin and cephalosporin biosynthesis
1. Penicillin amidohydrolase (rxn06112_c), EC 3.5.1.11
   Penam + H2O <-> Carboxylic acid + 6-Aminopenicillanate  (cytosol)
   Genes: mich:FJK98_18300

Puromycin biosynthesis
1. R05677 (rxn25582_c)
   N-Acetylpuromycin + H2O <-> Puromycin + Acetate  (cytosol)
   Genes: ag:CAA63158

D-Alanine metabolism
1. ALAR (rxn38030_c), EC 5.1.1.1
   L-Alanine <-> D-Alanine  (cytosol)
   Genes: rrs:RoseRS_2559 or aef:GEV26_14755 or gry:D7I44_17235
2. ALAALAr (rxn38070_c), EC 6.3.2.4
   ATP + 2 D-Alanine -> ADP + Phosphate + H+ + Ala-Ala  (cytosol)
   Genes: aez:C3E78_06190

N-Glycan biosynthesis
1. Dolichyl-phosphate beta-glucosyltransferase (rxn31867_c), EC 2.4.1.117
   Dolichyl phosphate + UDP-glucose + H+ <-> Dolichyl beta-D-glucosyl phosphate + UDP  (cytosol)
   Genes: ttr:Tter_0104
2. GDPmannose:dolichyl-phosphate O-beta-D-mannosyltransferase (rxn05918_c), EC 2.4.1.83
   GDP-mannose + H+ + Dolichyl phosphate <-> Dolichyl phosphate D-mannose + GDP  (cytosol)
   Genes: lrz:BJI69_07595 or sbag:UW38_C0001G0720 or mbg:BN140_0493

Styrene degradation
1. Acrylamidase (rxn38278_c), EC 3.5.1.4
   Acrylamide + H2O -> Acrylate + NH3  (cytosol)
   Genes: mvq:MYVA_1393 or paea:R70723_07540 or lagg:B0E33_10030 or aez:C3E78_16985 or vei:Veis_0353 or mao:MAP4_3284

molybdenum cofactor biosynthesis
1. ATP:molybdopterin adenylyltransferase (rxn16574_c), EC 2.7.7.75
   Molybdopterin + ATP <-> 5'-O-{[({[(5aR,8R,9aR)-2-amino-4-oxo-6-sulfanyl-7-sulfido-3,5,5a,8,9a,10-hexahydro-4H-pyrano[3,2-g]pteridin-8-yl]methoxy}phosphinato)oxy]phosphinato}adenosine + PPi  (cytosol)
   Genes: toc:Toce_0276 or rpne:NCTC8284_03738 or tmai:FVE67_01510
2. Adenylyl-Molybdopterin:Molybdate Molybdate Transferase (Amp-Forming) (rxn16583_c), EC 2.10.1.1
   Molybdate + 5'-O-{[({[(5aR,8R,9aR)-2-amino-4-oxo-6-sulfanyl-7-sulfido-3,5,5a,8,9a,10-hexahydro-4H-pyrano[3,2-g]pteridin-8-yl]methoxy}phosphinato)oxy]phosphinato}adenosine + H+ <-> Mo-molybdopterin + AMP + H2O  (cytosol)
   Genes: tes:BW730_11485 or git:C6V83_08510 or aeb:C6I20_12415 or iva:Isova_2221 or lxl:KDY119_02433 or aai:AARI_04680

Butirosin and neomycin biosynthesis
1. FMN reductase (rxn13939_c), EC 1.5.1.-, 1.5.1.29, 1.5.1.38
   NADPH + FMN + H+ <-> NADP + FMNH2  (cytosol)
   Genes: aeb:C6I20_14785 or arh:AHiyo8_35660

Indole alkaloid biosynthesis
1. 3-alpha(S)-Strictosidine tryptamine-lyase (rxn02655_c), EC 4.3.3.2
   Tryptamine + Secologanin -> Strictosidine + H2O  (cytosol)
   Genes: lil:LA_4215

Aminoacyl-tRNA biosynthesis
1. Glu-Trna(Gln):L-Glutamine Amido-Ligase(Adp-Forming) (rxn10534_c), EC 6.3.5.7
   Glu-tRNA(Gln) + H2O + ATP + L-Glutamine <-> Gln-tRNA(Gln) + ADP + Phosphate + L-Glutamate + H+  (cytosol)
   Genes: aef:GEV26_12105 or aez:C3E78_12040 or aez:C3E78_12035
2. Asp-tRNA(Asn):L-glutamine amido-ligase (ADP-forming) (rxn11595_c), EC 6.3.5.6
   Asn-tRNA(Asn) + ADP + Phosphate + L-Glutamate + 2 H+ <-> Asp-tRNA(Asn) + H2O + ATP + L-Glutamine  (cytosol)
   Genes: aef:GEV26_12105 or aez:C3E78_12040 or aez:C3E78_12035

pyruvate fermentation to acetate and lactate I
1. Pyruvate Dehydrogenase (rxn30418_c), EC 1.2.1.-, 1.2.1.M10, 1.2.4.1
   NAD + CoA + Pyruvate <-> NADH + CO2 + Acetyl-CoA  (cytosol)
   Genes: iva:Isova_2133 or aer:AERYTH_00530 or pgv:SL003B_0453 or dru:Desru_3401 or aez:C3E78_06370 or stre:GZL_02733 or aer:AERYTH_00535 or aer:AERYTH_00525

superpathway of cytosolic glycolysis (plants), pyruvate dehydrogenase and TCA cycle
1. 2-Oxoglutarate dehydrogenase complex (rxn17745_c), EC 1.2.1.M9, 1.2.4.2, 1.8.1.4
   NAD + CoA + 2-Oxoglutarate <-> Succinyl-CoA + NADH + CO2  (cytosol)
   Genes: iva:Isova_2133 or dru:Desru_3401 or stre:GZL_02733 or aef:GEV26_06615 or aez:C3E78_12605

gallate degradation II
1. Gallate:oxygen 3,4-oxidoreductase (decyclizing) (rxn02532_c), EC 1.13.11.3
   Gallate + O2 -> 2-Pyrone-4,6-dicarboxylate + H2O + H+  (cytosol)
   Genes: muz:H4N58_00580 or mll:B1R94_20830

beta-alanine biosynthesis II
1. Propionate--Coa Ligase (rxn28089_c), EC 6.2.1.1, 6.2.1.17
   ATP + CoA + Propionate -> PPi + AMP + H+ + Propionyl-CoA  (cytosol)
   Genes: rch:RUM_09930 or tsc:TSC_c07440 or day:FV141_08670 or msv:Mesil_1587 or hyb:Q5W_03760 or aez:C3E78_01420 or mhd:Marky_1817

Naphthalene degradation
1. Alcohol:Nad+ Oxidoreductase (rxn31891_c), EC 1.1.1.1
   (2-Naphthyl)methanol + NAD <-> 2-Naphthaldehyde + NADH + H+  (cytosol)
   Genes: hma:pNG7278 or sala:ESZ53_01825 or bxe:Bxe_B2518 or mtua:CSH63_14830 or ret:RHE_CH00460 or mdx:BTO20_12475 or tvo:TVG1348694 or atu:Atu1595 or msm:MSMEG_6616
2. 1-Hydroxymethylnaphthalene:Nad+ Oxidoreductase (rxn04726_c), EC 1.1.1.1
   1-Naphthalenemethanol + NAD <-> 1-Naphthaldehyde + NADH + H+  (cytosol)
   Genes: hma:pNG7278 or sala:ESZ53_01825 or bxe:Bxe_B2518 or mtua:CSH63_14830 or ret:RHE_CH00460 or mdx:BTO20_12475 or tvo:TVG1348694 or atu:Atu1595 or msm:MSMEG_6616

Retinol metabolism
1. Retinol Dehydrogenase (rxn32074_c), EC 1.1.1.1, 1.1.1.105
   Retinol + NAD <-> Retinal + NADH + H+  (cytosol)
   Genes: hma:pNG7278 or sala:ESZ53_01825 or bxe:Bxe_B2518 or mtua:CSH63_14830 or ret:RHE_CH00460 or mdx:BTO20_12475 or tvo:TVG1348694 or atu:Atu1595 or msm:MSMEG_6616

Tropane, piperidine and pyridine alkaloid biosynthesis
1. Primary-Amine Oxidase (rxn02828_c), EC 1.4.3.21
   N-Methylputrescine + O2 -> 1-Methylpyrrolinium + NH3 + H2O2  (cytosol)
   Genes: muz:H4N58_05375
2. Primary-Amine Oxidase (rxn04571_c), EC 1.4.3.21
   Cadaverine + H2O + O2 -> 5-Aminopentanal + NH3 + H2O2  (cytosol)
   Genes: muz:H4N58_05375

Primary bile acid biosynthesis
1. 3alpha,7alpha-dihydroxy-5beta-cholestanoyl-CoA 25-epimerase (rxn14274_c), EC 5.1.99.4
   (25R)-3alpha,7alpha-Dihydroxy-5beta-cholestanoyl-CoA <-> (25S)-3alpha,7alpha-Dihydroxy-5beta-cholestanoyl-CoA  (cytosol)
   Genes: psuu:Psuf_000870 or amq:AMETH_3404
2. 3alpha,7alpha,12alpha-trihydroxy-5beta-cholestan-26-oyl-CoA25-epimerase (rxn14311_c), EC 5.1.99.4
   (25R)-3alpha,7alpha,12alpha-Trihydroxy-5beta-cholestan-26-oyl-CoA <-> (25S)-3alpha,7alpha,12alpha-Trihydroxy-5beta-cholestan-26-oyl-CoA  (cytosol)
   Genes: psuu:Psuf_000870 or amq:AMETH_3404

Phenylpropanoid biosynthesis
1. Beta-D-Glucosyl-2-Coumarinate Glucohydrolase (rxn33569_c), EC 3.2.1.21
   beta-D-Glucosyl-2-coumarinate + H2O <-> 2-Coumarinate + beta-D-Glucose  (cytosol)
   Genes: muz:H4N58_13140 or now:GBF35_11770 or lxl:KDY119_00151 or aez:C3E78_11205 or mvd:AWU67_02560 or noi:FCL41_02835 or noa:BKM31_32915 or kra:Krad_2741
2. S-Adenosyl-L-Methionine:Caffeoyl-Coa 3-O-Methyltransferase (rxn33703_c), EC 2.1.1.104
   5-Hydroxyferuloyl-CoA + S-Adenosyl-L-methionine <-> Sinapoyl-CoA + S-Adenosyl-homocysteine + H+  (cytosol)
   Genes: mhd:Marky_1547

methanol oxidation to carbon dioxide
1. S-(Hydroxymethyl)Mycothiol:Nad+ Oxidoreductase (rxn15991_c), EC 1.1.1.306
   (1S,2R,3R,4S,5S,6R)-2,3,4,5,6-pentahydroxycyclohexyl 2-{[N-acetyl-S-(hydroxymethyl)-L-cysteinyl]amino}-2-deoxy-alpha-D-glucopyranoside + NAD <-> S-Formylmycothiol + NADH + H+  (cytosol)
   Genes: noo:FE634_06350 or bfa:Bfae_21860

unsaturated, even numbered fatty acid beta-oxidation
1. Atech2 (rxn32636_c), EC 4.2.1.119, 4.2.1.17, 4.2.1.55
   3-Hydroxybutanoyl-CoA <-> H2O + Crotonyl-CoA  (cytosol)
   Genes: aeb:C6I20_08675 or dex:HWD60_13890 or aer:AERYTH_00375 or aez:C3E78_16300 or aer:AERYTH_00690

Toluene degradation
1. Dienelactone Hydrolase (rxn16084_c), EC 3.1.1.45
   2-Chloro-5-methyl-cis-dienelactone + H2O <-> 2-Chloro-5-methylmaleylacetate + H+  (cytosol)
   Genes: euz:DVS28_a3168 or bop:AXW83_05005 or llu:AKJ09_01258
2. Dienelactone Hydrolase (rxn16082_c), EC 3.1.1.45
   3-Chloro-2-methylmaleylacetate + H+ -> 3-Chloro-2-methyldienelactone + H2O  (cytosol)
   Genes: euz:DVS28_a3168 or bop:AXW83_05005 or llu:AKJ09_01258

acetyl-CoA fermentation to butanoate II
1. (S)-3-Hydroxybutanoyl-CoA:NADP+ oxidoreductase (rxn03861_c), EC 1.1.1.157, 1.1.1.36
   3-Hydroxybutanoyl-CoA + NADP <-> NADPH + H+ + Acetoacetyl-CoA  (cytosol)
   Genes: aer:AERYTH_01170 or aez:C3E78_12385

enterobacterial common antigen biosynthesis
1. Udp-N-Acetyl-D-Glucosamine:Undecaprenyl-Phosphate N-Acetyl-D-Glucosamine Phosphotransferase (rxn08040_c), EC 2.7.8.33
   UDP-N-acetylglucosamine + Undecaprenylphosphate <-> Undecaprenyl diphospho N-acetyl-glucosamine + UMP  (cytosol)
   Genes: aeb:C6I20_10460

Biosynthesis of vancomycin group antibiotics
1. rxn04476 (rxn04476_c)
   dTDP-3-amino-2,3,6-trideoxy-D-threo-hexopyranos-4-ulose + S-Adenosyl-L-methionine -> dTDP-3-amino-2,3,6-trideoxy-C-methyl-D-erythro-hexopyranos-4-ulose + S-Adenosyl-homocysteine + H+  (cytosol)
   Genes: ahm:TL08_05820

Ether lipid metabolism
1. Plasmenylethanolamine ethanolamine phosphohydrolase (rxn31520_c), EC 3.1.4.3
   Plasmenylethanolamine + H2O <-> 1-Alkenyl-2-acylglycerol + H+ + Phosphoethanolamine  (cytosol)
   Genes: amq:AMETH_4401
2. R07385 (rxn33140_c), EC 3.1.4.4
   H2O + Plasmenylethanolamine <-> 2-Acyl-1-(1-alkenyl)-sn-glycero-3-phosphate + H+ + Aminoethanol  (cytosol)
   Genes: hdi:HDIA_2150

Carbon fixation in photosynthetic organisms
1. Transketolase, Putative (rxn31366_c), EC 2.2.1.1
   D-fructose-6-phosphate + Glyceraldehyde3-phosphate <-> D-Xylulose5-phosphate + D-Erythrose4-phosphate  (cytosol)
   Genes: aef:GEV26_07930
2. Sedoheptulose 1,7-Bisphosphate D-Glyceraldehyde-3-Phosphate-Lyase (rxn31868_c), EC 4.1.2.-, 4.1.2.13
   D-Erythrose4-phosphate + Glycerone-phosphate <-> Sedoheptulose 1,7-bisphosphate  (cytosol)
   Genes: aef:GEV26_01855

cyanate degradation
1. Carbonic acid hydro-lyase (rxn37640_c), EC 4.2.1.1
   H+ + H2CO3 <-> H2O + CO2  (cytosol)
   Genes: mei:Msip34_0490 or mrm:A7982_13556 or aez:C3E78_07540

Inositol phosphate metabolism
1. 1D-myo-Inositol 1-phosphate phosphohydrolase (rxn30897_c), EC 3.1.3.25
   Inositol 1-phosphate + H2O -> L-Inositol + Phosphate  (cytosol)
   Genes: aer:AERYTH_08530 or aer:AERYTH_08275
2. 1D-myo-Inositol 4-phosphate phosphohydrolase (rxn28169_c), EC 3.1.3.25
   Inositol 4-phosphate + H2O -> Phosphate + L-Inositol  (cytosol)
   Genes: aer:AERYTH_08530 or aer:AERYTH_08275

phenazine-1-carboxylate biosynthesis
1. (2S)-2-Amino-4-Deoxychorismate:L-Glutamate Aminotransferase (rxn13801_c), EC 2.6.1.86
   L-Glutamine + Chorismate <-> 2-amino-2-deoxyisochorismic acid + L-Glutamate  (cytosol)
   Genes: aeb:C6I20_16275

C5-Branched dibasic acid metabolism
1. (3S)-Citramalyl-Coa Pyruvate-Lyase (Acetyl-Coa-Forming) (rxn00177_c), EC 4.1.3.24, 4.1.3.25
   L-Citramalyl-CoA <-> Pyruvate + Acetyl-CoA  (cytosol)
   Genes: aef:GEV26_04810
2. Itaconate--CoA ligase (ADP-forming) (rxn30152_c), EC 6.2.1.5
   Itaconate + ATP + CoA <-> Itaconyl-CoA + ADP + Phosphate  (cytosol)
   Genes: aef:GEV26_14500 or aer:AERYTH_03875

base-degraded thiamine salvage
1. 4-amino-5-aminomethyl-2-methylpyrimidine aminohydrolase (rxn16839_c), EC 3.5.99.2
   NH3 + Toxopyrimidine -> (4-amino-2-methylpyrimidin-5-yl)methanaminium + H2O + H+  (cytosol)
   Genes: muz:H4N58_13185

Phosphonate and phosphinate metabolism
1. acetyl-CoA:demethylphosphinothricin N-acetyltransferase (rxn14043_c), EC 2.3.1.-, 2.3.1.183
   Demethylphosphinothricin + Acetyl-CoA <-> N-Adpt + CoA + H+  (cytosol)
   Genes: mmw:Mmwyl1_0488

Biosynthesis of ansamycins
1. rxn04442 (rxn04442_c), EC 5.3.1.-
   Kanosamine 6-phosphate <-> Aminofructose 6-phosphate  (cytosol)
   Genes: aef:GEV26_13590
2. 1-deoxy-1-imino-D-erythrose 4-phosphate synthase (rxn38499_c), EC 2.2.1.1
   Aminofructose 6-phosphate + ribose-5-phosphate <-> Iminoerythrose 4-phosphate + Sedoheptulose7-phosphate  (cytosol)
   Genes: aef:GEV26_07930

nylon-6 oligomer degradation
1. N-(6-Aminohexanoyl)-6-aminohexanoate amidohydrolase (rxn00044_c), EC 3.5.1.46
   N-(6-Aminohexanoyl)-6-aminohexanoate + H2O <-> 2 Epsilcapramine  (cytosol)
   Genes: arr:ARUE_c40930

Bisphenol degradation
1. 4-Hydroxyacetophenone Monooxygenase (rxn17099_c), EC 1.14.13.84
   4'-Hydroxyacetophenone + NADPH + O2 -> 4-Hydroxyphenylacetate + H2O + NADP  (cytosol)
   Genes: pve:UC34_06840

superpathway of seleno-compound metabolism
1. O3-Acetyl-L-serine acetate-lyase (adding hydrogen sulfide) (rxn35480_c), EC 2.5.1.47
   O-Acetyl-L-serine + Selenide <-> Acetate + Selenocysteine  (cytosol)
   Genes: pfla:Pflav_073950 or aer:AERYTH_03195

Ethylbenzene degradation
1. R05506 (rxn33363_c), EC 2.3.1.-, 2.3.1.16
   Benzoyl acetyl-CoA + CoA <-> Benzoyl-CoA + Acetyl-CoA  (cytosol)
   Genes: muz:H4N58_00595

L-lysine biosynthesis I
1. L-Aspartate-4-Semialdehyde Hydro-Lyase (Adding Pyruvate And Cyclizing) (rxn01644_c), EC 4.2.1.52
   Pyruvate + L-Aspartate4-semialdehyde -> Dihydrodipicolinate + 2 H2O + H+  (cytosol)

capsaicin biosynthesis
1. rxn41088_c
   Isobutyryl-CoA + 9 NADPH + 8 H+ + 2 Malonyl-acyl-carrierprotein- <-> (E)-8-methyl-6-nonenoate + 5 H2O + 9 NADP + CoA + 2 ACP  (cytosol)
2. RXN-8926 (rxn25238_c)
   3 H2O + H+ + Isobutyryl-CoA + 2 Malonyl-acyl-carrierprotein- <-> 4 O2 + CoA + 2 ACP + (E)-8-methyl-6-nonenoate  (cytosol)

superpathway of phospholipid biosynthesis I (bacteria)
1. Acyl-Coa:Sn-Glycerol-3-Phosphate 1-O-Acyltransferase (rxn10204_c), EC 2.3.1.15
   Glycerol-3-phosphate + strcoa <-> CoA + 1-octadecanoyl-sn-glycerol 3-phosphate  (cytosol)

iron reduction and absorption
1. RXN-9458.ce (rxn25583_c)
   2 Fe2+ [extracellular] <-> 2 Fe2+ [cytosol]

L-methionine biosynthesis IV (archaea)
1. rxn41427_c, EC 2.8.1.m
   3 H+ + H2S + L-Aspartate4-semialdehyde + 2 Reduced-ferredoxins <-> H2O + Homocysteine + 2 Oxidized-ferredoxins  (cytosol)